2-Acyl-sn-glycero-3-phosphoglycerol (N-C14:1) metabolism (SMP0677291)

Organism: Escherichia coli (strain B / BL21-DE3)
Category: Metabolite Pathway / Metabolic
Propagated by homology from SMP0653534

Summary:
The metabolism of 1-Acyl-sn-glycero-3-phosphoethanolamine compounds represents a tightly coordinated sequence of biosynthetic and degradative processes that connect lipid metabolism with central carbon pathways such as glycolysis. The pathway typically begins with the formation of glycerol 3-phosphate, generated through the NADPH-dependent reduction of dihydroxyacetone phosphate (DHAP) by glycerol-3-phosphate dehydrogenase, linking the lipid pathway to glycolytic intermediates. This glycerol 3-phosphate then serves as a foundational scaffold for phospholipid biosynthesis. In the first acylation step, glycerol-3-phosphate acyltransferase transfers an acyl group from a corresponding acyl-CoA (such as lauroyl-, myristoyl-, or palmitoyl-CoA) to the sn-1 position, producing a lysophosphatidic acid (LysoPA) species. A second acyl chain, typically unsaturated, is added at the sn-2 position by 1-acylglycerol-3-phosphate O-acyltransferase, forming a fully acylated phosphatidic acid (PA). This PA is then activated by CDP-diglyceride synthetase using cytidine triphosphate (CTP) to yield CDP-diacylglycerol (CDP-DG), a key intermediate in the biosynthesis of phospholipids. Through the action of phosphatidylserine synthase, L-serine is incorporated to form phosphatidylserine (PS), which is subsequently decarboxylated by phosphatidylserine decarboxylase to produce phosphatidylethanolamine (PE). This PE can then undergo N-acylation of its ethanolamine headgroup, catalyzed by phospholipase A1, which transfers an additional acyl group (often saturated) from an acyl-CoA to form 1-Acyl-sn-glycero-3-phosphoethanolamine (N-acyl-PE). At this point, the N-acyl-PE molecule may function as a membrane-associated signaling or structural lipid. However, it can also be routed back into central metabolism. Glycerophosphoryl diester phosphodiesterase hydrolyzes the compound to yield 1-acyl-sn-glycerol 3-phosphate, ethanolamine, and a proton. The liberated ethanolamine is further catabolized by ethanolamine ammonia-lyase, which converts it into acetaldehyde and ammonia. Acetaldehyde is then oxidized by acetaldehyde dehydrogenase in the presence of NAD⁺ and Coenzyme A to form acetyl-CoA, a core metabolic intermediate that feeds directly into the TCA cycle or glycolysis via the acetyl-CoA.